AGORA2 Helicobacter pylori Hp M4: Vitamin A metabolism
Organism: Helicobacter pylori Hp M4
4 reactions and 5 genes.
Reactions are grouped by the subsystem they have in other AGORA2 strains.

1. Retinol Dehydrogenase (All-Trans), EC 1.1.1.1, 1.1.1.105
   NAD+ + All-trans-Retinol <=> H+ + NADH + All-trans-Retinal  (cytoplasm)
   Genes: DV52_RS04320 or DV52_RS00555
   Rhea 21287; KEGG R02124; MetaNetX MNXR103439

2. Retinol Isomerase (11-Cis), EC 5.2.1.7
   All-trans-Retinol <=> 11-cis-retinol  (cytoplasm)
   Genes: WP_000161063.1
   MetaNetX MNXR104002

3. Long-Chain-Alcohol O-Fatty-Acyltransferase, EC 2.3.1.75, 2.3.1.76, 2.3.1.135
   Palmitoyl-CoA (n-C16:0CoA) + 11-cis-retinol <=> 11-Cis-Retinyl-Palmitate + CoA  (cytoplasm)
   Genes: DV52_RS05715 or WP_001191509.1
   KEGG R08381

4. Acyl-CoA:retinol O-acyltransferase
   Acyl coenzyme A + All-trans-Retinol <=> Retinyl Ester + CoA + H+  (cytoplasm)
   Genes: WP_001191509.1 or DV52_RS05715